One subsystem of AGORA2 Cutibacterium acnes ATCC 11828, a genome-scale metabolic model of Cutibacterium acnes ATCC 11828, version 2.01: 11 reactions and 18 genes.

1. 2-Hydroxybutyrate:NAD+ Oxidoreductase, EC 1.1.1.27
   2-Hydroxybutyrate + NAD+ ⇌ 2-Oxobutanoate + H+ + NADH  (cytosol)
   Genes: TIIST44_RS04650 or TIIST44_RS02555 or WP_002513835.1 or TIIST44_RS10080

2. Acetoacetyl Coenzyme A:Acetate Coa-Transferase, EC 6.2.1.16
   Acetoacetate + ATP + CoA → Acetoacetyl-CoA + AMP + Diphosphate  (cytosol)
   Genes: unknown gene and (WP_002514181.1 or TIIST44_RS00965 or TIIST44_RS03970 or TIIST44_RS01440 or WP_002514408.1)

3. ATP:branched-chain-fatty-acid 1-phosphotransferase
   ATP + H+ + Isobutyrate, 2-Methylpropanoate ⇌ 2-Methylpropanoyl phosphate + ADP  (cytosol)
   Genes: WP_002514581.1

4. Methylmalonyl-CoA mutase, EC 5.4.99.2
   Succinyl-CoA ⇌ (R)-methylmalonyl-CoA(5-)  (cytosol)
   Genes: TIIST44_RS11325 or WP_002514099.1

5. methylmalonyl-CoA epimerase, EC 5.1.99.1
   (R)-methylmalonyl-CoA(5-) ⇌ (S)-methylmalonyl-CoA(5-)  (cytosol)
   Genes: WP_002513611.1

6. S 2 Methyl 3 oxopropanoyl CoA pyruvate carboxyltransferase
   (S)-methylmalonyl-CoA(5-) + Pyruvate ⇌ Oxaloacetate + Propanoyl-CoA  (cytosol)
   Genes: WP_002513721.1 or TIIST44_RS09540

7. Malonyl CoA pyruvate carboxytransferase
   Malonyl-CoA + Pyruvate ⇌ Acetyl-CoA + Oxaloacetate  (cytosol)
   Genes: WP_002513721.1 or TIIST44_RS09540

8. Phosphate acetyltransferase, EC 2.3.1.8
   phosphate + Propanoyl-CoA → CoA + Propanoyl phosphate  (cytosol)

9. Propionate kinase, EC 2.7.2.1
   ADP + Propanoyl phosphate ⇌ ATP + Propionate  (cytosol)

10. Acetate Coenzyme A Ligase (ADP-Forming), EC 6.2.1.13
   ATP + CoA + Propionate → ADP + phosphate + Propanoyl-CoA  (cytosol)
   Genes: TIIST44_RS09980 and unknown gene

11. 3-Oxopropanoate:NADP+ oxidoreductase (decarboxylating, CoA-acetylating)
   CoA + 3-oxopropanoate + NADP+ ⇌ H+ + Malonyl-CoA + NADPH  (cytosol)
   Genes: WP_002513042.1 or TIIST44_RS06220

Genes: TIIST44_RS04650, TIIST44_RS02555, WP_002513835.1, TIIST44_RS10080, WP_002514181.1, TIIST44_RS00965, TIIST44_RS03970, TIIST44_RS01440, WP_002514408.1, TIIST44_RS09980, WP_002514581.1, WP_002513721.1, TIIST44_RS09540, WP_002513611.1, TIIST44_RS11325, WP_002514099.1, WP_002513042.1, TIIST44_RS06220

Subsystem: Propanoate metabolism